Pathway: Lysine degradation - Geobacter sulfurreducens KN400
KEGG pathway gsk00310
Organism: Geobacter sulfurreducens KN400 (Prokaryotes > Bacteria > Thermodesulfobacteriota > Geobacter)
The steps and any description are KEGG's general ones. This genome's genes are matched to them by orthology.
Class: Metabolism > Amino acid metabolism

Reactions
  [Dihydrolipoyllysine-residue succinyltransferase] S-glutaryldihydrolipoyllysine => Glutaryl-CoA. Glutaryl-CoA + Enzyme N6-(dihydrolipoyl)lysine <=> CoA + [Dihydrolipoyllysine-residue succinyltransferase] S-glutaryldihydrolipoyllysine (R02571, EC 2.3.1.61). Catalysed by 2-oxoglutarate dehydrogenase E2 component (dihydrolipoamide succinyltransferase): sucB (KN400_2396).
  Enzyme N6-(dihydrolipoyl)lysine => Enzyme N6-(lipoyl)lysine. Enzyme N6-(dihydrolipoyl)lysine + NAD+ <=> Enzyme N6-(lipoyl)lysine + NADH + H+ (R07618, EC 1.8.1.4). Catalysed by dihydrolipoyl dehydrogenase: lpdA-1 (KN400_2394), lpdA-2 (KN400_2535).
  L-Lysine <=> (3S)-3,6-Diaminohexanoate (R00461, EC 5.4.3.2). Catalysed by lysine 2,3-aminomutase: yjeK (KN400_1778).
